One subsystem of 141 (SBRG/bigg_models), a genome-scale metabolic model of an organism or community that the file does not name: 10 reactions and 9 genes.

- alpha-D-Ribose 5-phosphate + ATP ⇌ AMP + 5-Phospho-alpha-D-ribose 1-diphosphate + H+ in the cytosol. Phosphoribosylpyrophosphate synthetase (EC 2.7.6.1), encoded by ECOK1_1360.
- 5-Phospho-alpha-D-ribose 1-diphosphate + ATP → Diphosphate + 1-(5-Phosphoribosyl)-ATP in the cytosol. ATP phosphoribosyltransferase (EC 2.4.2.17), encoded by ECOK1_2249.
- 1-(5-Phosphoribosyl)-ATP + H2O → Diphosphate + 1-(5-Phosphoribosyl)-AMP + H+ in the cytosol. Phosphoribosyl-ATP pyrophosphatase (EC 3.6.1.31), encoded by ECOK1_2256.
- 1-(5-Phosphoribosyl)-AMP + H2O → 1-(5-Phosphoribosyl)-5-[(5-phosphoribosylamino)methylideneamino]imidazole-4-carboxamide in the cytosol. Phosphoribosyl-AMP cyclohydrolase (EC 3.5.4.19), encoded by ECOK1_2256.
- 1-(5-Phosphoribosyl)-5-[(5-phosphoribosylamino)methylideneamino]imidazole-4-carboxamide ⇌ 5-[(5-phospho-1-deoxyribulos-1-ylamino)methylideneamino]-1-(5-phosphoribosyl)imidazole-4-carboxamide in the cytosol. 1-(5-phosphoribosyl)-5-[(5-phosphoribosylamino)methylideneamino)imidazole-4-carboxamide isomerase (EC 5.3.1.16), encoded by ECOK1_2254.
- L-Glutamine + 5-[(5-phospho-1-deoxyribulos-1-ylamino)methylideneamino]-1-(5-phosphoribosyl)imidazole-4-carboxamide → 5-Amino-1-(5-Phospho-D-ribosyl)imidazole-4-carboxamide + L-Glutamate + D-erythro-1-(Imidazol-4-yl)glycerol 3-phosphate + H+ in the cytosol. Imidazole-glycerol-3-phosphate synthase (EC 2.4.2.-, 4.1.3.-, 4.3.2.), encoded by ECOK1_2253 and ECOK1_2255.
- D-erythro-1-(Imidazol-4-yl)glycerol 3-phosphate → H2O + 3-(Imidazol-4-yl)-2-oxopropyl phosphate in the cytosol. Imidazoleglycerol-phosphate dehydratase (EC 4.2.1.19), encoded by ECOK1_2252.
- L-Glutamate + 3-(Imidazol-4-yl)-2-oxopropyl phosphate → 2-Oxoglutarate + L-Histidinol phosphate in the cytosol. Histidinol-phosphate transaminase (EC 2.6.1.9), encoded by ECOK1_2251.
- L-Histidinol phosphate + H2O → Phosphate + L-Histidinol in the cytosol. Histidinol-phosphatase (EC 3.1.3.15), encoded by ECOK1_2252.
- H2O + 2 NAD+ + L-Histidinol → 3 H+ + L-Histidine + 2 NADH in the cytosol. Histidinol dehydrogenase (EC 1.1.1.23), encoded by ECOK1_2250.

Genes: ECOK1_2249, ECOK1_2250, ECOK1_2252, ECOK1_2251, ECOK1_2253, ECOK1_2255, ECOK1_2256, ECOK1_2254, ECOK1_1360

Subsystem: Histidine Metabolism